One subsystem of EMBL GEMs Staphylococcus cohnii subsp cohnii 532, a genome-scale metabolic model of Staphylococcus cohnii subsp cohnii 532: 3 reactions and 4 genes.
The model file names no subsystems; reactions are grouped by the subsystem or pathway that their identifiers have in BiGG, VMH, KEGG or MetaCyc, so a group may be only a fragment of its pathway.

- Myo-Inositol + Nicotinamide adenine dinucleotide => H+ + Nicotinamide adenine dinucleotide - reduced + 2-Inosose in the cytosol. Inositol 2-dehydrogenase (EC 1.1.1.18), encoded by WP_046208281.1.
- Acetoacetate + Succinyl-CoA => Acetoacetyl-CoA + Succinate in the cytosol. 3-oxoacid CoA-transferase (Succinyl-CoA: acetoacetate) (EC 2.8.3.5), encoded by WP_046207217.1 and WP_046207218.1.
- ATP + Phosphate + Pyruvate => AMP + H+ + Phosphoenolpyruvate + Diphosphate in the cytosol. Pyruvate,phosphate dikinase. (EC 2.7.9.1), encoded by WP_046206607.1.

Subsystem: Central Metabolism